MEint1363 (celawson87/reverseEcology): Fatty acid elongation
Organism: an organism or community that the file does not name
12 reactions and 2 genes.
The model file names no subsystems; reactions are grouped by the subsystem or pathway that their identifiers have in BiGG, VMH, KEGG or MetaCyc, so a group may be only a fragment of its pathway.

- (S)-3-Hydroxytetradecanoyl-CoA <=> H2O + (2E)-Tetradecenoyl-CoA in the cytosol. (S)-3-Hydroxytetradecanoyl-CoA hydro-lyase (EC 4.2.1.17, 4.2.1.74), encoded by MEint1363_CDS_1399.
- Acetyl-CoA + Lauroyl-CoA <=> CoA + 3-Oxotetradecanoyl-CoA in the cytosol. Lauroyl-CoA:acetyl-CoA C-acyltransferase (EC 2.3.1.16), encoded by MEint1363_CDS_1116.
- (S)-Hydroxydecanoyl-CoA <=> H2O + (2E)-Decenoyl-CoA in the cytosol. (S)-Hydroxydecanoyl-CoA hydro-lyase (EC 4.2.1.17, 4.2.1.74), encoded by MEint1363_CDS_1399.
- (S)-3-Hydroxydodecanoyl-CoA <=> H2O + (2E)-Dodecenoyl-CoA in the cytosol. (S)-3-Hydroxydodecanoyl-CoA hydro-lyase (EC 4.2.1.17, 4.2.1.74), encoded by MEint1363_CDS_1399.
- Acetyl-CoA + Hexanoyl-CoA <=> CoA + 3-Oxooctanoyl-CoA in the cytosol. Hexanoyl-CoA:acetyl-CoA C-acyltransferase (EC 2.3.1.16), encoded by MEint1363_CDS_1116.
- (S)-Hydroxyhexanoyl-CoA <=> H2O + (2E)-Hexenoyl-CoA in the cytosol. (S)-Hydroxyhexanoyl-CoA hydro-lyase (EC 4.2.1.-, 4.2.1.17, 4.2.1.74), encoded by MEint1363_CDS_1399.
- Acetyl-CoA + Myristoyl-CoA <=> CoA + 3-Oxopalmitoyl-CoA in the cytosol. myristoyl-CoA:acetylCoA C-myristoyltransferase (EC 2.3.1.155, 2.3.1.16), encoded by MEint1363_CDS_1116.
- Acetyl-CoA + Butyryl-CoA <=> CoA + 3-Oxohexanoyl-CoA in the cytosol. Acetyl-CoA:acetyl-CoA C-acetyltransferase (EC 2.3.1.16, 2.3.1.9), encoded by MEint1363_CDS_1116.
- (S)-3-Hydroxyhexadecanoyl-CoA <=> H2O + (2E)-Hexadecenoyl-CoA in the cytosol. (S)-3-Hydroxyhexadecanoyl-CoA hydro-lyase (EC 4.2.1.17, 4.2.1.74), encoded by MEint1363_CDS_1399.
- Acetyl-CoA + Decanoyl-CoA <=> CoA + 3-Oxododecanoyl-CoA in the cytosol. Decanoyl-CoA:acetyl-CoA C-acyltransferase (EC 2.3.1.16), encoded by MEint1363_CDS_1116.
- (S)-Hydroxyoctanoyl-CoA <=> H2O + (2E)-Octenoyl-CoA in the cytosol. (S)-Hydroxyoctanoyl-CoA hydro-lyase (EC 4.2.1.17, 4.2.1.74), encoded by MEint1363_CDS_1399.
- Acetyl-CoA + Octanoyl-CoA <=> CoA + 3-Oxodecanoyl-CoA in the cytosol. Octanoyl-CoA:acetyl-CoA C-acyltransferase (EC 2.3.1.16), encoded by MEint1363_CDS_1116.

Genes: MEint1363_CDS_1399, MEint1363_CDS_1116